Alginate biosynthesis in an organism or community that the file does not name
Subsystem of 700097 (SBRG/Pseudomonas_putida_GEMs), a genome-scale metabolic model of an organism or community that the file does not name. It holds 32 reactions and 12 genes.
The model file names no subsystems; reactions are grouped by the subsystem or pathway that their identifiers have in BiGG, VMH, KEGG or MetaCyc, so a group may be only a fragment of its pathway.

1. GDP mannose 6 dehydrogenase (GDPMANNDH), EC 1.1.1.132
   GDP-D-mannose + H2O + 2 NAD+ -> GDP D mannuronate + 3 H+ + 2 NADH  (cytosol)
   Genes: PP_1288

2. Prealginate biosynthesis from KT2440 (PALGSKT)
   5 GDP D mannuronate [cytosol] + H2O [cytosol] -> 5 GDP [cytosol] + 5 H+ [compartment p] + Prealginate KT2440 beta 1 4 linked copolymers of beta D mannuronic acid 5 units [compartment p]
   Genes: PP_1286 and PP_1287 and PP_1285 and PP_1282

3. O Acetylation of Alginate 2 units acetyl coa dependent (ALGAC1)
   Acetyl-CoA [cytosol] + Prealginate KT2440 beta 1 4 linked copolymers of beta D mannuronic acid 5 units [compartment p] -> CoA [cytosol] + Polymer 5 units of D mannuronate 1units acetylated [compartment p]
   Genes: PP_1278 and PP_1280 and PP_1279

4. Alginate C5 mannuronate epimerase (ALGE9)
   Polymer 5 units of D mannuronate 1units acetylated <-> Alginate 1 units of acetylated D mannuronate and 4 units ofL guluronate  (compartment p)
   Genes: PP_1283

5. Alginate secretion AlgE dependent (ALGSex10)
   Alginate 1 units of acetylated D mannuronate and 4 units ofL guluronate [compartment p] -> Alginate 1 units of acetylated D mannuronate and 4 units ofL guluronate [extracellular space]
   Genes: PP_1284

6. O Acetylation of Alginate 2 units acetyl coa dependent (ALGAC2)
   2 Acetyl-CoA [cytosol] + Prealginate KT2440 beta 1 4 linked copolymers of beta D mannuronic acid 5 units [compartment p] -> 2 CoA [cytosol] + Polymer 5 units of D mannuronate 2 units acetylated [compartment p]
   Genes: PP_1280 and PP_1279

7. Alginate C5 mannuronate epimerase (ALGE8)
   Polymer 5 units of D mannuronate 2 units acetylated <-> Alginate 2 units of acetylated D mannuronate and 3 units ofL guluronate  (compartment p)
   Genes: PP_1283

8. Alginate secretion AlgE dependent (ALGSex9)
   Alginate 2 units of acetylated D mannuronate and 3 units ofL guluronate [compartment p] -> Alginate 2 units of acetylated D mannuronate and 3 units ofL guluronate [extracellular space]
   Genes: PP_1284

9. O Acetylation of Alginate 3 units acetyl coa dependent (ALGAC3)
   3 Acetyl-CoA [cytosol] + Prealginate KT2440 beta 1 4 linked copolymers of beta D mannuronic acid 5 units [compartment p] -> 3 CoA [cytosol] + Polymer 5 units of D mannuronate 3 units acetylated [compartment p]
   Genes: PP_1278 and PP_1280 and PP_1279

10. Alginate C5 mannuronate epimerase (ALGE7)
   Polymer 5 units of D mannuronate 3 units acetylated <-> Alginate 3 units of acetylated D mannuronate and 2 units ofL guluronate  (compartment p)
   Genes: PP_1283

11. Alginate secretion AlgE dependent (ALGSex8)
   Alginate 3 units of acetylated D mannuronate and 2 units ofL guluronate [compartment p] -> Alginate 3 units of acetylated D mannuronate and 2 units ofL guluronate [extracellular space]
   Genes: PP_1284

12. O Acetylation of Alginate 4 units acetyl coa dependent (ALGAC4)
   4 Acetyl-CoA [cytosol] + Prealginate KT2440 beta 1 4 linked copolymers of beta D mannuronic acid 5 units [compartment p] -> 4 CoA [cytosol] + Polymer 5 units of D mannuronate 4 units acetylated [compartment p]
   Genes: PP_1278 and PP_1280 and PP_1279

13. Alginate C5 mannuronate epimerase (ALGE6)
   Polymer 5 units of D mannuronate 4 units acetylated <-> Alginate 4 units of acetylated D mannuronate and one unit ofL guluronate  (compartment p)
   Genes: PP_1283

14. Alginate secretion AlgE dependent (ALGSex7)
   Alginate 4 units of acetylated D mannuronate and one unit ofL guluronate [compartment p] -> Alginate 4 units of acetylated D mannuronate and one unit ofL guluronate [extracellular space]
   Genes: PP_1284

15. O Acetylation of Alginate 5 units acetyl coa dependent (ALGAC5)
   5 Acetyl-CoA [cytosol] + Prealginate KT2440 beta 1 4 linked copolymers of beta D mannuronic acid 5 units [compartment p] -> Alginate 5 units of D mannuronate completelly acetylated [compartment p] + 5 CoA [cytosol]
   Genes: PP_1278 and PP_1280 and PP_1279

16. Alginate secretion AlgE dependent (ALGSex6)
   Alginate 5 units of D mannuronate completelly acetylated [compartment p] -> Alginate 5 units of D mannuronate completelly acetylated [extracellular space]
   Genes: PP_1284

17. Alginate C5 mannuronate epimerase (ALGE1)
   Prealginate KT2440 beta 1 4 linked copolymers of beta D mannuronic acid 5 units <-> Beta 1 4 glycosidic 4 beta D mannuronic 1L guluronic acid  (compartment p)
   Genes: PP_1283

18. Alginate secretion AlgE dependent (ALGSex1)
   Beta 1 4 glycosidic 4 beta D mannuronic 1L guluronic acid [compartment p] -> Beta 1 4 glycosidic 4 beta D mannuronic 1L guluronic acid [extracellular space]
   Genes: PP_1284

19. Alginate C5 mannuronate epimerase (ALGE2)
   Prealginate KT2440 beta 1 4 linked copolymers of beta D mannuronic acid 5 units <-> Beta 1 4 glycosidic 3 beta D mannuronic 2L guluronic acid  (compartment p)
   Genes: PP_1283

20. Alginate secretion AlgE dependent (ALGSex2)
   Beta 1 4 glycosidic 3 beta D mannuronic 2L guluronic acid [compartment p] -> Beta 1 4 glycosidic 3 beta D mannuronic 2L guluronic acid [extracellular space]
   Genes: PP_1284

21. Alginate C5 mannuronate epimerase (ALGE3)
   Prealginate KT2440 beta 1 4 linked copolymers of beta D mannuronic acid 5 units <-> Beta 1 4 glycosidic 2 beta D mannuronic 3L guluronic acid  (compartment p)
   Genes: PP_1283

22. Alginate secretion AlgE dependent (ALGSex3)
   Beta 1 4 glycosidic 2 beta D mannuronic 3L guluronic acid [compartment p] -> Beta 1 4 glycosidic 2 beta D mannuronic 3L guluronic acid [extracellular space]
   Genes: PP_1284

23. Alginate C5 mannuronate epimerase (ALGE4)
   Prealginate KT2440 beta 1 4 linked copolymers of beta D mannuronic acid 5 units <-> Beta 1 4 glycosidic 1 beta D mannuronic 4L guluronic acid  (compartment p)
   Genes: PP_1283

24. Alginate secretion AlgE dependent (ALGSex4)
   Beta 1 4 glycosidic 1 beta D mannuronic 4L guluronic acid [compartment p] -> Beta 1 4 glycosidic 1 beta D mannuronic 4L guluronic acid [extracellular space]
   Genes: PP_1284

25. Alginate C5 mannuronate epimerase (ALGE5)
   Prealginate KT2440 beta 1 4 linked copolymers of beta D mannuronic acid 5 units <-> Prealginate KT2440 beta 1 4 linked copolymers of bL guluronic acid 5 units  (compartment p)
   Genes: PP_1283

26. Alginate secretion AlgE dependent (ALGSex5)
   Prealginate KT2440 beta 1 4 linked copolymers of bL guluronic acid 5 units [compartment p] -> Prealginate KT2440 beta 1 4 linked copolymers of bL guluronic acid 5 units [extracellular space]
   Genes: PP_1284

27. alginate lyase (ALGL), EC 4.2.2.3
   4 H2O + Prealginate KT2440 beta 1 4 linked copolymers of beta D mannuronic acid 5 units -> 5 D Mannuronate  (compartment p)
   Genes: PP_1281

28. Alginate secretion AlgE dependent (ALGSex11)
   D Mannuronate [compartment p] -> D Mannuronate [extracellular space]
   Genes: PP_1284

29. alginate lyase (ALGL2), EC 4.2.2.3
   H2O + Prealginate KT2440 beta 1 4 linked copolymers of beta D mannuronic acid 5 units -> Dimmer of D mannuronate + Trimmer of D mannuronate  (compartment p)
   Genes: PP_1281

30. Alginate secretion AlgE dependent (ALGSex12)
   Dimmer of D mannuronate [compartment p] -> Dimmer of D mannuronate [extracellular space]
   Genes: PP_1284

31. Alginate secretion AlgE dependent (ALGSex13)
   Trimmer of D mannuronate [compartment p] -> Trimmer of D mannuronate [extracellular space]
   Genes: PP_1284

32. GDP 4 dehydro 6 deoxy D mannose reductase (RMD)
   GDP-4-dehydro-6-deoxy-D-mannose + H+ + NADPH -> GDP D rhamnose + NADP+  (cytosol)
   Genes: PP_1800

Genes: PP_1278, PP_1280, PP_1279, PP_1283, PP_1281, PP_1284, PP_1288, PP_1286, PP_1287, PP_1285, PP_1282, PP_1800